filtered-Reactions.tbl (DriesClose/Validation-PaRMMoSaHN): indole-3-acetate biosynthesis III (bacteria)
Organism: an organism or community that the file does not name
7 reactions and 1 gene.

1. Acetamide amidohydrolase, EC 3.5.1.4
   H2O + Acetamide -> NH3 + Acetate  (cytosol)
   Genes: KDHFCO_00935

2. 2-phenylacetamide amidohydrolase, EC 3.5.1.4
   H2O + H+ + 2-Phenylacetamide -> NH3 + PACT  (cytosol)
   Genes: KDHFCO_00935

3. Indole-3-acetamide amidohydrolase, EC 3.5.1.4
   H2O + Indole-3-acetamide -> NH3 + Indoleacetate  (cytosol)
   Genes: KDHFCO_00935

4. 4-Guanidinobutanamide amidohydrolase, EC 3.5.1.4
   H2O + 4-Guanidinobutanamide -> NH3 + 4-Guanidinobutanoate  (cytosol)
   Genes: KDHFCO_00935

5. AMID5, EC 3.5.1.4
   H2O + Acrylamide -> NH3 + Acrylate  (cytosol)
   Genes: KDHFCO_00935

6. Acylamide aminohydrolase, EC 3.5.1.4
   H2O + Benzamide -> NH3 + Benzoate  (cytosol)
   Genes: KDHFCO_00935

7. Monocarboxylic acid amide amidohydrolase, EC 3.5.1.4
   H2O + Monocarboxylic acid amide -> NH3 + Carboxylic acid  (cytosol)
   Genes: KDHFCO_00935